Tetracycline biosynthesis in Haemophilus somnus (strain 2336)
Subsystem of Path2Models BMID000000141203, a genome-scale metabolic model of Haemophilus somnus (strain 2336). It holds 1 reaction and 4 genes.
The model assigns no subsystems; reactions are grouped by the KEGG pathway of their KEGG reaction, so a group may be only a fragment of its pathway. Arrows are two-way because the pipeline did not curate directions.

1. Acetyl-CoA:carbon-dioxide ligase (ADP-forming) (MNXR358_i), EC 6.4.1.2
   H(+) + malonyl-CoA(5-) + ADP + phosphate <=> acetyl-CoA(4-) + ATP + bicarbonate  (intracellular)
   Genes: accD [HSM_1360] or accA [HSM_1410] or accB [HSM_1605] or accC [HSM_1606]
   KEGG R00742

Genes: accD, accA, accB, accC